One subsystem of Model Exported from COBRA Toolbox (ssbio/Treponema_pallidum_Nichols), a genome-scale metabolic model of an organism or community that the file does not name: 4 reactions and 2 genes.
The model file names no subsystems; reactions are grouped by the subsystem or pathway that their identifiers have in BiGG, VMH, KEGG or MetaCyc, so a group may be only a fragment of its pathway.

- H2O + two linked disacharide pentapeptide and tetrapeptide murein units (uncrosslinked, middle of chain) -> D-Alanine + two linked disacharide tetrapeptide murein units (uncrosslinked, middle of chain) in the cytosol. murein D,D-carboxypeptidase (murein5p4p) (periplasm) (EC 3.4.16.4), encoded by TPANIC_RS03960 and TPANIC_RS01100. MetaNetX MNXR101432.
- D-Alanine + two linked disacharide tetrapeptide murein units (uncrosslinked, middle of chain) -> H2O + two linked disacharide pentapeptide and tetrapeptide murein units (uncrosslinked, middle of chain) in the cytosol. murein D,D-carboxypeptidase (murein5p4p) (periplasm) (EC 3.4.16.4), encoded by TPANIC_RS03960 and TPANIC_RS01100. MetaNetX MNXR101432.
- D-Alanine + two disacharide linked murein units, tetrapeptide corsslinked tetrapeptide (A2pm->D-ala) (middle of chain) -> H2O + two disacharide linked murein units, pentapeptide crosslinked tetrapeptide (A2pm->D-ala) (middle of chain) in the cytosol. murein D,D-carboxypeptidase (murein5px4p) (periplasm) (EC 3.4.16.4), encoded by TPANIC_RS03960 and TPANIC_RS01100. MetaNetX MNXR101429.
- H2O + two disacharide linked murein units, pentapeptide crosslinked tetrapeptide (A2pm->D-ala) (middle of chain) -> D-Alanine + two disacharide linked murein units, tetrapeptide corsslinked tetrapeptide (A2pm->D-ala) (middle of chain) in the cytosol. murein D,D-carboxypeptidase (murein5px4p) (periplasm) (EC 3.4.16.4), encoded by TPANIC_RS03960 and TPANIC_RS01100. MetaNetX MNXR101429.

Subsystem: Murein Biosynthesis